One subsystem of Nostoc_punctiforme_PCC_73102_net_KBase_model (jackmeersman/ComputationalBiologyResearch), a genome-scale metabolic model of Nostoc punctiforme PCC 73102: 4 reactions and 5 genes.
The model file names no subsystems; reactions are grouped by the subsystem or pathway that their identifiers have in BiGG, VMH, KEGG or MetaCyc, so a group may be only a fragment of its pathway.

reaction | equation | compartment | EC | gene rule | PMID
1-phosphatidyl-1D-myo-inositol-3,4-bisphosphate 4-phosphohydrolase | H2O + 1-Phosphatidyl-1D-myo-inositol 3,4-bisphosphate ⇌ Phosphate + H+ + 1-Phosphatidyl-1D-myo-inositol 3-phosphate | cytosol_0 | 3.1.3.66 | kb|g.27055.CDS.2948 | -
D-myo-Inositol-3,4-bisphosphate 4-phosphohydrolase | H2O + Inositol 3,4-bisphosphate ⇌ Phosphate + 2 H+ + Inositol 3-phosphate | cytosol_0 | 3.1.3.66 | kb|g.27055.CDS.2948 | -
S adenosyl L methionine 1D myo inositol 1 O methyltransferase | S-Adenosyl-L-methionine + L-Inositol ⇌ S-Adenosyl-homocysteine + H+ + 1-O-Methyl-myo-inositol | cytosol_0 | 2.1.1.40 | kb|g.27055.CDS.2333 or kb|g.27055.CDS.3562 | -
3D 3 54 Trihydroxycyclohexane 1 2 dione acylhydrolase decyclizing | H2O + DKDI → H+ + 5-Deoxy glucuronic acid | cytosol_0 | 3.7.1.-, 3.7.1.22 | kb|g.27055.CDS.4879 or kb|g.27055.CDS.4171 | -

Subsystem: Inositol phosphate metabolism